Arginine and proline metabolism in Campylobacter jejuni subsp. jejuni NCTC 11168 = ATCC 700819
Subsystem of iAM388 (Fxe/biomodels), a genome-scale metabolic model of Campylobacter jejuni subsp. jejuni NCTC 11168 = ATCC 700819. It holds 19 reactions and 14 genes.
The model file names no subsystems; reactions are grouped by the subsystem or pathway that their identifiers have in BiGG, VMH, KEGG or MetaCyc, so a group may be only a fragment of its pathway.

reaction | equation | compartment | EC | gene rule | PMID
ACOTA: Acetylornithine transaminase | N2-Acetyl-L-ornithine + 2-Oxoglutarate ⇌ N-Acetyl-L-glutamate 5-semialdehyde + glu-L | several | 2.6.1.11 | argD | -
AGPR: N-acetyl-g-glutamyl-phosphate reductase | N-Acetyl-L-glutamate 5-semialdehyde + NADP+ + Phosphate ⇌ N-Acetyl-L-glutamyl 5-phosphate + H+ + NADPH | several | 1.2.1.38 | argC | -
ACGS: N-acetylglutamate synthase | Acetyl-CoA + glu-L → N-Acetyl-L-glutamate + CoA + H+ | several | 2.3.1.1 | argB | -
ACGK: Acetylglutamate kinase | N-Acetyl-L-glutamate + ATP → N-Acetyl-L-glutamyl 5-phosphate + ADP | several | 2.7.2.8 | argB | -
GLU5K: Glutamate 5-kinase | ATP + glu-L → ADP + L-Glutamate 5-phosphate | several | 2.7.2.11 | proB | -
G5SD2: Glutamate-5-semialdehyde dehydrogenase | L-Glutamate 5-phosphate + H+ + NADH → L-Glutamate 5-semialdehyde + NAD+ + Phosphate | several | 1.2.1.41 | proA | -
ORNTA: Ornithine aminotransferase | 2-Oxoglutarate + Ornithine → glu-L + L-Glutamate 5-semialdehyde | several | 2.6.1.13 | argD | -
MTAN: Methylthioadenosine nucleosidase | 5-Methylthioadenosine + H2O → 5-Methylthio-D-ribose + Adenine | several | 3.2.2.16, 3.2.2.9 | pfs | -
CBPS: Carbamoyl-phosphate synthase (glutamine-hydrolysing) | 2 ATP + gln-L + H2O + Bicarbonate → 2 ADP + Carbamoyl phosphate + glu-L + 2 H+ + Phosphate | several | 6.3.5.5 | carB and carA | -
ARGSS: Argininosuccinate synthase | asp-L + ATP + citr-L → AMP C10H12N5O7P + N(omega)-(L-Arginino)succinate + H+ + Diphosphate | several | 6.3.4.5 | argG | -
ARGSL: Argininosuccinate lyase | N(omega)-(L-Arginino)succinate ⇌ arg-L + Fumarate | several | 4.3.2.1 | argH | -
ARGDC: Arginine decarboxylase | arg-L + H+ → Agmatine + CO2 | several | 4.1.1.19 | speA | -
P5CD: 1-Pyrroline-5-carboxylate dehydrogenase | 1-Pyrroline-5-carboxylate + 2 H2O + NAD+ → glu-L + H+ + NADH | several | 1.2.1.88, 1.5.1.12 | putA | -
EHGLAT: L-erythro-4-Hydroxyglutamate:2-oxoglutarate aminotransferase | 2-Oxoglutarate + L erythro 4 Hydroxyglutamate C5H8NO5 → 4 Hydroxy 2 oxoglutarate + glu-L | several | 2.6.1.23 | aspB | -
HPROa: L-Hydroxyproline reductase (NAD) | L 1 Pyrroline 3 hydroxy 5 carboxylate C5H6NO3 + 2 H+ + NADH → 4hpro-LT + NAD+ | several | 1.5.1.12, 1.5.1.2 | proC | -
HPROx: L-Hydroxyproline oxidase (NAD) | 4hpro-LT + NAD+ → L 1 Pyrroline 3 hydroxy 5 carboxylate C5H6NO3 + 2 H+ + NADH | several | 1.5.1.12, 1.5.1.2 | putA | -
PHCD: L-1-Pyrroline-3-hydroxy-5-carboxylate dehydrogenase | L 1 Pyrroline 3 hydroxy 5 carboxylate C5H6NO3 + 2 H2O + NAD+ → L erythro 4 Hydroxyglutamate C5H8NO5 + H+ + NADH | several | 1.2.1.88, 1.5.1, 1.5.1.12 | putA | -
P5CR: Pyrroline-5-carboxylate reductase | 1-Pyrroline-5-carboxylate + 2 H+ + NADPH → NADP+ + pro-L | several | 1.5.1.2 | proC | -
PROD2: Proline dehydrogenase | FAD + pro-L → 1-Pyrroline-5-carboxylate + FADH2 + H+ | several | 1.5.-.-, 1.5.99.8 | putA | -

Genes: argB, argD, argC, speA, proA, proB, putA, aspB, proC, pfs, carB, carA, argH, argG